A KEGG organism pathway
Organism: Porphyrobacter sp. CACIAM 03H1 (Prokaryotes > Bacteria > Alphaproteobacteria > Porphyrobacter)
Genes are placed on KEGG's reference pathway by orthology. The organism may not use every step.
Only part of this genome's gene assignments is listed here.

Reactions
  L-Alanine <=> D-Alanine (R00401, EC 5.1.1.1). Catalysed by alanine racemase: alr (CBR61_10655).
  D-Glutamate => UDP-N-acetylmuramoyl-L-alanyl-D-glutamate. ATP + UDP-N-acetylmuramoyl-L-alanine + D-Glutamate <=> ADP + Orthophosphate + UDP-N-acetylmuramoyl-L-alanyl-D-glutamate (R02783, EC 6.3.2.9). Catalysed by UDP-N-acetylmuramoylalanine--D-glutamate ligase: murD (CBR61_06555).
  L-Glutamate <=> D-Glutamate (R00260, EC 5.1.1.3). Catalysed by glutamate racemase: murI (CBR61_08990).

Name of this pathway: D-Amino acid metabolism - Porphyrobacter sp. CACIAM 03H1
KEGG pathway porc00470
Class: Metabolism > Metabolism of other amino acids
